Aminosugar metabolism in Bacillus cereus W
Subsystem of AGORA2 Bacillus cereus W, a genome-scale metabolic model of Bacillus cereus W, version 2.01. It holds 14 reactions and 33 genes.

1. Phosphoacetylglucosamine Mutase (ACGAMPM), EC 5.4.2.3
   N-acetyl-D-glucosamine 6-phosphate(2-) <=> N-Acetyl-D-glucosamine 1-phosphate  (cytosol)
   Genes: BCW_RS15140 or WP_001046067.1

2. UDP-N-Acetylglucosamine Diphosphorylase (UAGDP), EC 2.7.7.23
   N-Acetyl-D-glucosamine 1-phosphate + H+ + UTP => Diphosphate + UDP-N-acetyl-alpha-D-glucosamine(2-)  (cytosol)
   Genes: (BCW_RS23115 and BCW_RS23115) or (WP_000057611.1 or WP_000504154.1 or BCW_RS05420)

3. UDP-N-acetylglucosamine 2-epimerase (UAG2E), EC 5.1.3.14
   UDP-N-acetyl-alpha-D-glucosamine(2-) <=> UDP-N-acetyl-D-mannosamine  (cytosol)
   Genes: BCW_RS22665 or WP_000140129.1 or BCW_RS03915 or WP_000140128.1

4. beta-1,4-N-acetylmannosaminyltransferase (UACMAMAT), EC 2.4.1.187
   UDP-N-acetyl-D-mannosamine + Undecaprenyl diphospho N-acetyl-glucosamine <=> N-Acetyl-beta-D-mannosaminyl-1,4-N-acetyl-D- glucosaminyldiphosphoundecaprenol + H+ + UDP  (cytosol)
   Genes: BCW_RS21810

5. UDP-N-acetyl-D-mannosamine oxidoreductase (UACMAMO), EC 1.1.1.336
   H2O + 2 NAD+ + UDP-N-acetyl-D-mannosamine => 3 H+ + 2 NADH + UDP-N-acetyl-D-mannosaminouronate  (cytosol)
   Genes: WP_001088935.1

6. UDP-N-acetyl-D-glucosamine 2-epimerase (Hydrolysis) (UAG2EMA), EC 3.2.1.183, 5.1.3.14, 5.1.3.7
   H2O + UDP-N-acetyl-alpha-D-glucosamine(2-) <=> N-acetyl-D-mannosamine + H+ + UDP  (cytosol)
   Genes: WP_000140129.1 or BCW_RS03915 or WP_000140128.1 or BCW_RS22665

7. N-Acetyl-D-Mannosamine Kinase (AMANK), EC 2.7.1.60
   N-acetyl-D-mannosamine + ATP => N-acetyl-D-mannosamine 6-phosphate(2-) + ADP + H+  (cytosol)
   Genes: BCW_RS14100

8. UDP-N-Acetylglucosamine 4-Epimerase (UAG4E), EC 5.1.3.7
   UDP-N-acetyl-alpha-D-glucosamine(2-) <=> UDP-N-acetyl-D-galactosamine(2-)  (cytosol)
   Genes: WP_003169821.1 or WP_000996163.1 or BCW_RS22160 or BCW_RS18940 or BCW_RS22685 or WP_001230825.1 or BCW_RS26200 or BCW_RS21665

9. UDP-N-acetylglucosamine 1-carboxyvinyltransferase (EC 2.5.1.7) (UAGCVT_r)
   Phosphoenolpyruvate + UDP-N-acetyl-alpha-D-glucosamine(2-) <=> phosphate + UDP-N-acetyl-3-O-(1-carboxyvinyl)-D-glucosamine  (cytosol)
   Genes: BCW_RS26310 or WP_000411264.1 or BCW_RS22545 or WP_000413260.1

10. N-Acetylglucosamine-6-Phosphate Deacetylase (AGDC), EC 3.5.1.25
   N-acetyl-D-glucosamine 6-phosphate(2-) + H2O => Acetate + D-Glucosamine 6-phosphate  (cytosol)
   Genes: WP_001983978.1 or BCW_RS14955

11. Glucosamine-6-Phosphate Deaminase (G6PDA), EC 3.5.99.6
   D-Glucosamine 6-phosphate + H2O => D-Fructose 6-phosphate + Ammonium  (cytosol)
   Genes: BCW_RS14950 or WP_001024206.1

12. Glutamine-Fructose-6-Phosphate Transaminase (GF6PTA), EC 2.6.1.16
   D-Fructose 6-phosphate + L-glutamine => D-Glucosamine 6-phosphate + L-glutamate  (cytosol)
   Genes: BCW_RS20885

13. CDPglucose 4,6-hydro-lyase (CDPGHL), EC 4.2.1.45
   CDPglucose => CDP-4-dehydro-6-deoxy-D-glucose + H2O  (cytosol)
   Genes: BCW_RS18950 or (WP_000416714.1 or BCW_RS11485)

14. UDPglucosamine 4-epimerase (G4E)
   UDP-glucosamine <=> UDP-galactosamine  (cytosol)
   Genes: BCW_RS18940 or WP_001230825.1 or BCW_RS22685 or BCW_RS21665 or BCW_RS26200 or BCW_RS22160 or WP_003169821.1 or WP_000996163.1